A KEGG organism pathway
Organism: Shewanella sp. Arc9-LZ (Prokaryotes > Bacteria > other Gammaproteobacteria > Shewanella)
Derived from the reference map by orthology, which does not show that the pathway is active here.

[Genes]
- fliE (GUY17_06505): (GenBank) flagellar hook-basal body complex protein FliE [K02408]
- fliF (GUY17_06510): (GenBank) flagellar basal body M-ring protein FliF [K02409]
- fliG (GUY17_06515): (GenBank) flagellar motor switch protein FliG [K02410]
- fliH (GUY17_06520): (GenBank) flagellar assembly protein FliH [K02411]
- fliI (GUY17_06525): (GenBank) flagellar protein export ATPase FliI [K02412; EC 7.4.2.8]
- fliJ (GUY17_06530): (GenBank) flagellar export protein FliJ [K02413]
- GUY17_06535: hypothetical protein [K02414]
- fliL (GUY17_00260): (GenBank) flagellar basal body-associated protein FliL [K02415]
- fliL (GUY17_06540): (GenBank) flagellar basal body-associated protein FliL [K02415]
- fliM (GUY17_06545): (GenBank) flagellar motor switch protein FliM [K02416]
- fliN (GUY17_06550): (GenBank) flagellar motor switch protein FliN [K02417]
- fliO (GUY17_06555): (GenBank) flagellar biosynthetic protein FliO [K02418]
- fliP (GUY17_06560): (GenBank) flagellar type III secretion system pore protein FliP [K02419]
- fliQ (GUY17_06565): (GenBank) flagellar biosynthesis protein FliQ [K02420]
- fliR (GUY17_06570): (GenBank) flagellar type III secretion system protein FliR [K02421]
- flhA (GUY17_06580): (GenBank) flagellar biosynthesis protein FlhA [K02400]
- flhB (GUY17_06575): (GenBank) flagellar biosynthesis protein FlhB [K02401]
- flgA (GUY17_06390): (GenBank) flagellar basal body P-ring formation protein FlgA [K02386]
- flgB (GUY17_06405): (GenBank) flagellar basal body rod protein FlgB [K02387]
- flgC (GUY17_06410): (GenBank) flagellar basal body rod protein FlgC [K02388]
- flgD (GUY17_06415): (GenBank) flagellar hook assembly protein FlgD [K02389]
- flgE (GUY17_06420): (GenBank) flagellar hook protein FlgE [K02390]
- flgF (GUY17_06425): (GenBank) flagellar basal-body rod protein FlgF [K02391]
- flgG (GUY17_06430): (GenBank) flagellar basal-body rod protein FlgG [K02392]
- flgH (GUY17_06435): (GenBank) flagellar basal body L-ring protein FlgH [K02393]
- GUY17_06440: flagellar basal body P-ring protein FlgI [K02394]
- flgJ (GUY17_06445): (GenBank) flagellar assembly peptidoglycan hydrolase FlgJ [K02395]
- flgK (GUY17_06450): (GenBank) flagellar hook-associated protein FlgK [K02396]
- flgL (GUY17_06455): (GenBank) flagellar hook-associated protein FlgL [K02397]
- GUY17_06285: flagellar biosynthesis protein FlgP [K09860]
- GUY17_17865: sel1 repeat family protein [K21217]
- GUY17_13140: OmpA family protein [K21218]
- GUY17_06460: flagellin FliC [K02406]
- GUY17_06465: flagellin FliC [K02406]
- fliD (GUY17_06475): (GenBank) flagellar filament capping protein FliD [K02407]
- fliS (GUY17_06485): (GenBank) flagellar export chaperone FliS [K02422]
- pomA (GUY17_14890): (GenBank) flagellar motor protein PomA [K02556]
- GUY17_14885: flagellar motor protein MotB [K02557]
- flgM (GUY17_06385): (GenBank) flagellar biosynthesis anti-sigma factor FlgM [K02398]
- GUY17_06380: flagellar protein FlgN [K02399]
- rpoD (GUY17_16020): (GenBank) RNA polymerase sigma factor RpoD [K03086]
- GUY17_06490: sigma-54-dependent Fis family transcriptional regulator [K10941]
- GUY17_17970: RNA polymerase factor sigma-54 [K03092]
- GUY17_06500: sigma-54-dependent Fis family transcriptional regulator [K10943]
- GUY17_06595: RNA polymerase sigma factor FliA [K02405]

This pathway is Flagellar assembly - Shewanella sp. Arc9-LZ.
KEGG pathway shea02040
Class: Cellular Processes > Cell motility
